One subsystem of Lactobacillus fermentum strain S6 (Tjmoutinho/Lactobacillus), a genome-scale metabolic model of Limosilactobacillus fermentum: 3 reactions and 7 genes.
The model file names no subsystems; reactions are grouped by the subsystem or pathway that their identifiers have in BiGG, VMH, KEGG or MetaCyc, so a group may be only a fragment of its pathway.

1. (S)-3-Hydroxybutanoyl-CoA:NAD+ oxidoreductase, EC 1.1.1.211, 1.1.1.35
   NAD + (S)-3-Hydroxybutyryl-CoA ⇌ NADH + H+ + Acetoacetyl-CoA  (cytosol)
   Genes: 1613_._134_._peg_._1373 or 1613_._134_._peg_._1373

2. Acetyl-CoA:acetyl-CoA C-acetyltransferase, EC 2.3.1.9
   2 Acetyl-CoA ⇌ CoA + Acetoacetyl-CoA  (cytosol)
   Genes: 1613_._134_._peg_._1382 or 1613_._134_._peg_._1382

3. primary_alcohol:NAD+ oxidoreductase, EC 1.1.1.1, 1.1.1.71
   NAD + 1-Alcohol ⇌ NADH + H+ + RCHO  (cytosol)
   Genes: 1613_._134_._peg_._1303 or 1613_._134_._peg_._1404 or 1613_._134_._peg_._1702 or 1613_._134_._peg_._256 or 1613_._134_._peg_._666

Subsystem: Fatty Acid Degradation